A KEGG organism pathway
Organism: Methylorubrum extorquens PA1 (Prokaryotes > Bacteria > Alphaproteobacteria > Methylorubrum)
Derived from the reference map by orthology, which does not show that the pathway is active here.

Reaction sequence 1 (genes listed for only part of it):
1) Pyruvate => (R)-2-Methylmalate. Reaction R07399. No gene is listed for this step.
2) (R)-2-Methylmalate <=> 2-Methylmaleate. (R)-2-Methylmalate <=> 2-Methylmaleate + H2O (R03896, EC 4.2.1.35). Catalysed by 3-isopropylmalate/(R)-2-methylmalate dehydratase large subunit: Mext_4355; 3-isopropylmalate/(R)-2-methylmalate dehydratase small subunit: Mext_0296.
3) 2-Methylmaleate <=> D-erythro-3-Methylmalate. 2-Methylmaleate + H2O <=> D-erythro-3-Methylmalate (R03898, EC 4.2.1.35). Catalysed by 3-isopropylmalate/(R)-2-methylmalate dehydratase large subunit: Mext_4355; 3-isopropylmalate/(R)-2-methylmalate dehydratase small subunit: Mext_0296.
4) D-erythro-3-Methylmalate <=> 2-Oxobutanoate. 2-Oxobutanoate + CO2 + NADH + H+ <=> D-erythro-3-Methylmalate + NAD+ (R00994, EC 1.1.1.85). Catalysed by 3-isopropylmalate dehydrogenase: Mext_2524.

Further reactions:
Pyruvate => (S)-2-Acetolactate. (S)-2-Acetolactate + CO2 <=> 2 Pyruvate (R00226, EC 2.2.1.6). Catalysed by acetolactate synthase I/II/III large subunit: Mext_4600, Mext_4864; acetolactate synthase I/III small subunit: Mext_4866.
Propanoyl-CoA + Glyoxylate <=> L-erythro-3-Methylmalyl-CoA (R00934, EC 4.1.3.24). Catalysed by malyl-CoA/(S)-citramalyl-CoA lyase: Mext_1802, Mext_3917.
L-erythro-3-Methylmalyl-CoA <=> 2-Methylfumaryl-CoA. L-erythro-3-Methylmalyl-CoA <=> 2-Methylfumaryl-CoA + H2O (R05076, EC 4.2.1.148). Catalysed by 2-methylfumaryl-CoA hydratase: Mext_3781.
Itaconate <=> Itaconyl-CoA. ATP + Itaconate + CoA <=> ADP + Orthophosphate + Itaconyl-CoA (R02404, EC 6.2.1.5). Catalysed by succinyl-CoA synthetase alpha subunit: Mext_1645; succinyl-CoA synthetase beta subunit: Mext_1644.
(3S)-Citramalyl-CoA <=> Pyruvate. (3S)-Citramalyl-CoA <=> Acetyl-CoA + Pyruvate (R00237, EC 4.1.3.25). Catalysed by malyl-CoA/(S)-citramalyl-CoA lyase: Mext_1802, Mext_3917.

Compounds on the reference map, across all species:
Pyruvate; Acetyl-CoA; L-Glutamate; 2-Oxoglutarate; Acetate; Glyoxylate; Propanoyl-CoA; 2-Oxobutanoate; cis-Aconitate; Itaconate; Itaconyl-CoA; 4-Methylene-L-glutamate; (R)-Acetoin; (3S)-Citramalyl-CoA; 4-Methylene-L-glutamine; Mesaconate; 2-Methylmaleate; trans-Aconitate; (R)-2-Methylmalate; (S)-2-Methylmalate; 2-Hydroxyglutarate; Propanoyl phosphate; L-threo-3-Methylaspartate; (S)-2-Acetolactate; L-erythro-3-Methylmalyl-CoA; 2-Methylfumaryl-CoA; L-threo-3-Methylmalate; Methyloxaloacetate; D-threo-3-Methylmalate; D-erythro-3-Methylmalate; Parapyruvate; 4-Hydroxy-4-methylglutamate; 4-Methylene-2-oxoglutarate; 4-Methyl-L-glutamate; 2-Hydroxyparaconate

Name of this pathway: C5-Branched dibasic acid metabolism - Methylorubrum extorquens PA1
KEGG pathway mex00660
Class: Metabolism > Carbohydrate metabolism

Related pathways:
Glycolysis / Gluconeogenesis; Citrate cycle (TCA cycle); Alanine, aspartate and glutamate metabolism; Valine, leucine and isoleucine biosynthesis; Pyruvate metabolism; Propanoate metabolism; Nicotinate and nicotinamide metabolism
